One subsystem of 964.22 (emmamglass/ProbioticsAndWomensHealth), a genome-scale metabolic model of Herbaspirillum seropedicae: 10 reactions and 11 genes.
The model file names no subsystems; reactions are grouped by the subsystem or pathway that their identifiers have in BiGG, VMH, KEGG or MetaCyc, so a group may be only a fragment of its pathway.
The model names genes by KEGG entries, such as hse:Hsero_0682. These are probably homologs, not this organism's own genes.

- Pyridoxamine phosphate + H2O + O2 -> NH3 + Pyridoxal phosphate + H2O2 in the cytosol. 1.4.3.5 (Plastidal), encoded by hse:Hsero_0682.
- Pyridoxol + O2 -> Pyridoxal + H2O2 in the cytosol. Pyridoxine:oxygen oxidoreductase (deaminating) (EC 1.1.3.12, 1.4.3.5), encoded by hse:Hsero_0682.
- NADP + Pyridoxol <-> NADPH + H+ + Pyridoxal in the cytosol. PYRIDOXINE-4-DEHYDROGENASE-RXN (EC 1.1.1.65), encoded by bur:Bcep18194_B1236 or cfus:CYFUS_003190 or rru:Rru_A1059.
- PM + H2O + O2 -> NH3 + H2O2 + Pyridoxal in the cytosol. Pyridoxamine:oxygen oxidoreductase (deaminating) (EC 1.4.3.5), encoded by hse:Hsero_0682.
- 4-(Phosphonooxy)-threonine + NAD <-> 2-Amino-3-oxo-4-phosphonooxybutyrate + NADH + H+ in the cytosol. NAD-dependent threonine 4-phosphate dehydrogenase (EC 1.1.1.262), encoded by rhj:HZY79_12550 or hse:Hsero_0707.
- H+ + 2-Amino-3-oxo-4-phosphonooxybutyrate -> 3-Amino-2-oxopropyl phosphate + CO2 in the cytosol. rxn05116, encoded by rhj:HZY79_12550 or hse:Hsero_0707.
- 3-Amino-2-oxopropyl phosphate + 1-deoxy-D-xylulose5-phosphate -> 2 H2O + Phosphate + H+ + Pyridoxine phosphate in the cytosol. pyridoxine 5'-phosphate synthase (EC 2.6.99.2), encoded by ctt:CtCNB1_0984 or hse:Hsero_1939.
- Pyridoxine phosphate + O2 -> Pyridoxal phosphate + H2O2 in the cytosol. 1.4.3.5 (Plastidal), encoded by hse:Hsero_0682.
- 4-(Phosphonooxy)-threonine + 2-Oxoglutarate <-> 2-Oxo-3-hydroxy-4-phosphobutanoate + L-Glutamate in the cytosol. O-Phospho-4-hydroxy-L-threonine:2-oxoglutarate aminotransferase (EC 2.6.1.52), encoded by hse:Hsero_3694.
- H2O + 4-(Phosphonooxy)-threonine -> 4-Hydroxy-L-threonine + Phosphate in the cytosol. O-Phospho-4-hydroxy-L-threonine phospho-lyase (adding water) (EC 4.2.3.1), encoded by hse:Hsero_2096 or cft:CFF04554_1068.

Genes: hse:Hsero_0682, rhj:HZY79_12550, hse:Hsero_0707, hse:Hsero_3694, hse:Hsero_2096, cft:CFF04554_1068, bur:Bcep18194_B1236, cfus:CYFUS_003190, rru:Rru_A1059, ctt:CtCNB1_0984, hse:Hsero_1939

Subsystem: Vitamin B6 metabolism